Galactolipids metabolism in an organism or community that the file does not name
Subsystem of ModelinRefCondition_mppp9om (SystemsBioinformatics/cbmpy), a genome-scale metabolic model of an organism or community that the file does not name. It holds 23 reactions.
The model file names no subsystems; reactions are grouped by the subsystem or pathway that their identifiers have in BiGG, VMH, KEGG or MetaCyc, so a group may be only a fragment of its pathway.

- H2O + 1,2-dioctadec-6-9-12-trienoyl-sn-glycerol 3-phosphate -> Phosphate + 1,2-Diacyl-sn-glycerol (dioctadec-6-9-12-trienoyl, n-C18_3) in the cytosol. Phosphatidate phosphatase (n-C18_3), no gene assigned.
- UDPgalactose + 1,2-Diacyl-sn-glycerol (dioctadec-6-9-12-trienoyl, n-C18_3) -> H+ + UDP + 1,2-Diacyl-3-beta-D-galactosyl-sn-glycerol (n-C18_3) in the cytosol. UDPgalactose_1,2-diacylglycerol 3-beta-D-galactosyltransferase (n-C18_3), no gene assigned.
- UDPgalactose + 1,2-Diacyl-3-beta-D-galactosyl-sn-glycerol (n-C18_3) -> UDP + Digalactosyl-diacylglycerol(n-C18_3) in the cytosol. digalactosyldiacylglycerol synthase (n-C18_3), no gene assigned.
- H2O + 1,2-dioctadec-9-enoyl-sn-glycerol 3-phosphate -> Phosphate + 1,2-Diacyl-sn-glycerol (dioctadec-9-enoyl, n-C18_1) in the cytosol. Phosphatidate phosphatase (n-C18_1), no gene assigned.
- UDPgalactose + 1,2-Diacyl-sn-glycerol (dioctadec-9-enoyl, n-C18_1) -> H+ + UDP + 1,2-Diacyl-3-beta-D-galactosyl-sn-glycerol (n-C18_1) in the cytosol. UDPgalactose_1,2-diacylglycerol 3-beta-D-galactosyltransferase (n-C18_1), no gene assigned.
- UDPgalactose + 1,2-Diacyl-3-beta-D-galactosyl-sn-glycerol (n-C18_1) -> UDP + Digalactosyl-diacylglycerol(n-C18_1) in the cytosol. digalactosyldiacylglycerol synthase (n-C18_1), no gene assigned.
- H2O + 1,2-dioctadec-6-9-12-15-tetraenoyl-sn-glycerol 3-phosphate -> Phosphate + 1,2-Diacyl-sn-glycerol (dioctadec-6-9-12-15-tetraenoyl, n-C18_4) in the cytosol. Phosphatidate phosphatase (n-C18_4), no gene assigned.
- UDPgalactose + 1,2-Diacyl-sn-glycerol (dioctadec-6-9-12-15-tetraenoyl, n-C18_4) -> H+ + UDP + 1,2-Diacyl-3-beta-D-galactosyl-sn-glycerol (n-C18_4) in the cytosol. UDPgalactose_1,2-diacylglycerol 3-beta-D-galactosyltransferase (n-C18_4), no gene assigned.
- UDPgalactose + 1,2-Diacyl-3-beta-D-galactosyl-sn-glycerol (n-C18_4) -> UDP + Digalactosyl-diacylglycerol(n-C18_4) in the cytosol. digalactosyldiacylglycerol synthase (n-C18_4), no gene assigned.
- H2O + 1,2-dioctadec-9-12-dienoyl-sn-glycerol 3-phosphate -> Phosphate + 1,2-Diacyl-sn-glycerol (dioctadec-9-12-dienoyl, n-C18_2) in the cytosol. Phosphatidate phosphatase (n-C18_2), no gene assigned.
- UDPgalactose + 1,2-Diacyl-sn-glycerol (dioctadec-9-12-dienoyl, n-C18_2) -> H+ + UDP + 1,2-Diacyl-3-beta-D-galactosyl-sn-glycerol (n-C18_2) in the cytosol. UDPgalactose_1,2-diacylglycerol 3-beta-D-galactosyltransferase (n-C18_2), no gene assigned.
- UDPgalactose + 1,2-Diacyl-3-beta-D-galactosyl-sn-glycerol (n-C18_2) -> UDP + Digalactosyl-diacylglycerol(n-C18_2) in the cytosol. digalactosyldiacylglycerol synthase (n-C18_2), no gene assigned.
- UDPgalactose + 1,2-Diacyl-sn-glycerol (dihexadecanoyl, n-C16_0) -> H+ + 1,2-Diacyl-3-beta-D-galactosyl-sn-glycerol (n-C16) + UDP in the cytosol. UDPgalactose_1,2-diacylglycerol 3-beta-D-galactosyltransferase (n-C16_0), no gene assigned.
- UDPgalactose + 1,2-Diacyl-3-beta-D-galactosyl-sn-glycerol (n-C16) -> Digalactosyl-diacylglycerol(n-C16) + UDP in the cytosol. digalactosyldiacylglycerol synthase (n-C16_0), no gene assigned.
- UDPgalactose + 1,2-Diacyl-sn-glycerol (dihexadec-9-enoyl, n-C16_1) -> H+ + UDP + 1,2-Diacyl-3-beta-D-galactosyl-sn-glycerol (n-C16_1) in the cytosol. UDPgalactose_1,2-diacylglycerol 3-beta-D-galactosyltransferase (n-C16_1), no gene assigned.
- UDPgalactose + 1,2-Diacyl-3-beta-D-galactosyl-sn-glycerol (n-C16_1) -> UDP + Digalactosyl-diacylglycerol(n-C16_1) in the cytosol. digalactosyldiacylglycerol synthase (n-C16_1), no gene assigned.
- UDPgalactose + 1,2-Diacyl-sn-glycerol (dioctadec-11-enoyl, n-C18_1) -> H+ + UDP + 1,2-Diacyl-3-beta-D-galactosyl-sn-glycerol (n-C18_1) in the cytosol. UDPgalactose_1,2-diacylglycerol 3-beta-D-galactosyltransferase (n-C18_1), no gene assigned.
- UDPgalactose + 1,2-Diacyl-3-beta-D-galactosyl-sn-glycerol (n-C18_1) -> UDP + Digalactosyl-diacylglycerol(n-C18_1) in the cytosol. digalactosyldiacylglycerol synthase (n-C18_1), no gene assigned.
- UDPgalactose + 1,2-Diacyl-sn-glycerol (dioctadecanoyl, n-C18_0) -> H+ + UDP + 1,2-Diacyl-3-beta-D-galactosyl-sn-glycerol (n-C18_0) in the cytosol. UDPgalactose_1,2-diacylglycerol 3-beta-D-galactosyltransferase (n-C18_0), no gene assigned.
- UDPgalactose + 1,2-Diacyl-3-beta-D-galactosyl-sn-glycerol (n-C18_0) -> UDP + Digalactosyl-diacylglycerol(n-C18_0) in the cytosol. digalactosyldiacylglycerol synthase (n-C18_0), no gene assigned.
- H2O + 1,2-dioctadec-9-12-15-trienoyl-sn-glycerol 3-phosphate -> Phosphate + 1,2-Diacyl-sn-glycerol (dioctadec-9-12-15-trienoyl, n-C18_3) in the cytosol. Phosphatidate phosphatase (n-C18_3), no gene assigned.
- UDPgalactose + 1,2-Diacyl-sn-glycerol (dioctadec-9-12-15-trienoyl, n-C18_3) -> H+ + UDP + 1,2-Diacyl-3-beta-D-galactosyl-sn-glycerol (n-C18_3) in the cytosol. UDPgalactose_1,2-diacylglycerol 3-beta-D-galactosyltransferase (n-C18_3), no gene assigned.
- UDPgalactose + 1,2-Diacyl-3-beta-D-galactosyl-sn-glycerol (n-C18_3) -> UDP + Digalactosyl-diacylglycerol(n-C18_3) in the cytosol. digalactosyldiacylglycerol synthase (n-C18_3), no gene assigned.